One subsystem of ecoli (jotech/gapseq), a genome-scale metabolic model of an organism or community that the file does not name: 3 reactions and 11 genes.

- H2O + NADP + 2,5-Dioxopentanoate ⇌ 2 H+ + NADPH + 2-Oxoglutarate in the cytosol. 2,5-dioxopentanoate:NADP+ 5-oxidoreductase (EC 1.2.1.3), encoded by NP_414846.1 or NP_415757.1 or NP_415816.1 or NP_415903.4 or NP_415933.1 or NP_415961.1 or NP_416042.2 or NP_417147.1 or NP_418045.4. KEGG R00264; MetaNetX MNXR106443.
- H2O + D-Xylonolactone → H+ + D-Xylonate in the cytosol. D-Xylonolactone lactonohydrolase (EC 3.1.1.110), no gene assigned. KEGG R02427; MetaNetX MNXR107499.
- D-Xylonate → H2O + 2-Dehydro-3-deoxy-D-xylonate in the cytosol. D-Xylonate hydro-lyase (EC 4.2.1.82), encoded by NP_414803.1 or NP_418717.1. KEGG R02429; MetaNetX MNXR107501.

Subsystem: D-xylose degradation V